Vitamin B2 metabolism in Marvinbryantia formatexigens
Subsystem of Marvinbryantia_formatexigens_I_52_DSM_14469 (opencobra/cobratoolbox), a genome-scale metabolic model of Marvinbryantia formatexigens. It holds 3 reactions and 4 genes.

1. GTP diphosphokinase, EC 2.7.6.5
   ATP + GTP → AMP + Guanosine 3-diphosphate 5-triphosphate + H+  (cytosol)
   Genes: 478749.5.peg.1891 or 478749.5.peg.2443 or 478749.5.peg.992

2. Riboflavin Kinase, EC 2.7.1.26
   ATP + Riboflavin → ADP + FMN + H+  (cytosol)
   Genes: 478749.5.peg.4230

3. FMN Adenylyltransferase, EC 2.7.7.2
   ATP + FMN + H+ → FAD + Diphosphate  (cytosol)
   Genes: 478749.5.peg.4230

Genes: 478749.5.peg.4230, 478749.5.peg.1891, 478749.5.peg.2443, 478749.5.peg.992